One subsystem of MAGs_co_8030 (ParkinsonLab/ChickenGIT_modeling), a genome-scale metabolic model of an organism or community that the file does not name: 3 reactions and 1 gene.

reaction | equation | compartment | EC | gene rule | PMID
3alpha,7alpha,12alpha-trihydroxy-5beta-cholanoyl-CoA:propanoyl-CoA C-acyltransferase | Propionyl-CoA + Choloyl-CoA <-> CoA + 3alpha,7alpha,12alpha-Trihydroxy-5beta-24-oxocholestanoyl-CoA | cytosol | 2.3.1.176, 2.3.1.154 | MAGs_co_8030_fna53_2478_1336 | -
4,8,12-Trimethyltridecanoyl-CoA:propanoyl-CoA C2-4,8,12-trimethyltridecanoyltransferase | Propionyl-CoA + 4,8,12-Trimethyltridecanoyl-CoA <-> CoA + 3-Oxopristanoyl-CoA | cytosol | 2.3.1.176, 2.3.1.154 | MAGs_co_8030_fna53_2478_1336 | -
Propanoyl-CoA:acetyl-CoA C-acyltransferase | Propionyl-CoA + Chenodeoxycholoyl-CoA <-> CoA + 3alpha,7alpha-Dihydroxy-5beta-24-oxocholestanoyl-CoA | cytosol | 2.3.1.176, 2.3.1.154 | MAGs_co_8030_fna53_2478_1336 | -

Subsystem: cholesterol degradation to androstenedione I (cholesterol oxidase)